Pathway: Teichoic acid biosynthesis - Pantoea sp. PSNIH2
KEGG pathway panp00552
Organism: Pantoea sp. PSNIH2 (Prokaryotes > Bacteria > Enterobacteria > Pantoea)
Genes are placed on KEGG's reference pathway by orthology. The organism may not use every step.
Class: Metabolism > Glycan biosynthesis and metabolism

Reactions
di-trans,poly-cis-Undecaprenyl diphosphate => di-trans,poly-cis-Undecaprenyl phosphate. di-trans,poly-cis-Undecaprenyl diphosphate + H2O <=> di-trans,poly-cis-Undecaprenyl phosphate + Orthophosphate (R05627, EC 3.6.1.27). Catalysed by undecaprenyl-diphosphatase: PSNIH2_01175; undecaprenyl-diphosphatase: PSNIH2_11275.
UDP-N-acetyl-D-glucosamine + di-trans,poly-cis-Undecaprenyl phosphate => N-Acetyl-alpha-D-glucosaminyl-diphospho-ditrans,octacis-undecaprenol. UDP-N-acetyl-D-glucosamine + di-trans,poly-cis-Undecaprenyl phosphate <=> N-Acetyl-alpha-D-glucosaminyl-diphospho-ditrans,octacis-undecaprenol + UMP (R12859, EC 2.7.8.33). Catalysed by UDP-GlcNAc:undecaprenyl-phosphate/decaprenyl-phosphate GlcNAc-1-phosphate transferase: PSNIH2_05135, PSNIH2_16625.
